One subsystem of Reduced_model_CF_ZeLa_P8_Bio146 (LewisLabUCSD/iCHO3K), a genome-scale metabolic model of an organism or community that the file does not name: 6 reactions and 60 genes.

1. ATP maintenance, EC 3.6.1.15, 3.6.1.3, 3.6.1.5
   atp c10h12n5o13p3 + h2o => H+ + phosphate + adp c10h12n5o10p2  (cytosol)
   Genes: Entpd8 or Entpd1 or Entpd3 or Ntpcr

2. Dna-Directed DNA Polymerase
   1.372 atp c10h12n5o13p3 + 0.2935 datp c10h12n5o12p3 + 0.2065 dctp c9h12n3o13p3 + 0.2065 dgtp c10h12n5o13p3 + 0.2935 dttp c10h13n2o14p3 + 1.372 h2o => DNA + 1.372 H+ + 1.372 adp c10h12n5o10p2 + 1.372 phosphate + diphosphate  (nucleus)
   Genes: Rev3l and Pola2 and Polq and Pold1 and Polb and Pold3 and Pole2 and Poli and Pola1 and Pold2 and Rfc5 and Tent4a and LOC103163165 and Polk and Polm and Poln and Polg and Pole3 and Poll and Polh and Pold4 and Pole and Polg2 and Mybbp1a

3. biomass function of CHO-S WT cell line
   0.0867 DNA [nucleus] + 0.025686 glycogen, structure 2 (glycogenin-1,6-{7[1,4-glc], 4[1,4-glc]}) [cytosol] + 0.1733 rna (biomass) CHO-S Cell Line [cytosol] + 0.1726 Biomass Lipids CHO-S Cell Line [cytosol] + 4.1323 Biomass Protein for CHO-S Cell Line [cytosol] =>

4. Lipid synthesis for CHO-S WT Cell Line
   0.0113 1-alkyl 2-acylglycerol 3-phosphocholine [cytosol] + 0.1731 chsterol c [cytosol] + 0.011 cardiolipin [cytosol] + 0.0068 Diacylglycerol [cytosol] + 0.0008 lysophosphatidylethanolamine [cytosol] + 0.0181 phosphatidate(2-) [cytosol] + 0.0122 1-phosphatidyl-1d-myo-inositol(1-) [cytosol] + 0.3263 phosphatidylcholine [cytosol] + 0.1586 phosphatidylethanolamine [cytosol] + 0.016 phosphatidylglycerol(1-) [extracellular space] + 0.0407 phosphatidylserine [cytosol] + 0.2251 sphingomyelin betaine [cytosol] + 0.001 triglyceride [cytosol] => Biomass Lipids CHO-S Cell Line [cytosol]

5. Protein synthesis for CHO-S WT Cell Line
   0.0614 l-argininium(1+) + 0.0527 l-aspartate(1-) + 1.306 atp c10h12n5o13p3 + 0.0527 l-asparagine + 2.306 h2o + 0.0658 l-glutamine + 0.0658 l-glutamate(1-) + 0.0763 l-alanine + 0.0549 l-proline + 0.019 l-methionine + 0.0187 l-histidine + 0.0665 l-serine + 0.0851 glycine + 0.0506 l-threonine + 0.02 l-cysteine + 0.0371 l-isoleucine + 0.0813 l-leucine + 0.0717 l-lysinium(1+) + 0.0334 l-phenylalanine + 0.0083 l-tryptophan + 0.0284 l-tyrosine + 0.0503 l-valine + 2 gtp c10h12n5o14p3 => amp c10h12n5o7p + 3.306 H+ + diphosphate + 2.306 phosphate + 0.306 adp c10h12n5o10p2 + Biomass Protein for CHO-S Cell Line + 2 gdp c10h12n5o11p2  (cytosol)
   Genes: (Eif4g1 or Eif4g2 or Eif4g3) and Eif4e and Eif4ebp1 and Eif4ebp2 and Eif4ebp3 and Eif4e2 and Eif4e3 and Eif4e1b and (Eif4a1 or Eif4a3 or Eif4a2) and Eif3f and Eif4h and Eif4b and Eif3a and Eif3b and Eif3e and Eif3i and Eif3h and Eif3g and Eif3m and Eif3k and Eif3l and (Eef1a1 or Eef1a2) and Eef1b2 and Eef1d and Eef1e1 and Eef1g and Eef2

6. RNA synthesis for CHO-S WT Cell Line
   0.6679 atp c10h12n5o13p3 + 0.4 h2o + 0.2638 gtp c10h12n5o14p3 + 0.2495 ctp c9h12n3o14p3 + 0.2188 Uridine 5'-triphosphate => 0.4 H+ + diphosphate + 0.4 phosphate + 0.4 adp c10h12n5o10p2 + rna (biomass) CHO-S Cell Line  (cytosol)

Subsystem: BIOMASS